modelKMX_Hemoglobin (edkerk/pcSecYeastSpecies): Reactions with no subsystem (part 21 of 106)
Organism: an organism or community that the file does not name
17128 reactions and 738 genes.

4232. KLMA 20319 M9 cycle accumulation
   KLMA_20319_M9_misf -> KLMA_20319_M9_misf2  (endoplasmic reticulum)

4233. KLMA 20319 M8 GLNG Golgi N linked glycosylation I sec Och1p complex
   GDP-alpha-D-mannose[Golgi] + KLMA 20319 M8[Golgi] -> GDP[Golgi] + KLMA 20319 M8 GNG G1[Golgi]  (Golgi)

4234. KLMA 20319 M8 GLNG Golgi N linked glycosylation II sec MPOLI complex
   GDP-alpha-D-mannose[Golgi] + KLMA 20319 M8 GNG G1[Golgi] -> GDP[Golgi] + KLMA 20319 M8 GNG G2[Golgi]  (Golgi)

4235. KLMA 20319 M8 GLNG Golgi N linked glycosylation III sec MPoLII complex
   7.8 GDP-alpha-D-mannose[Golgi] + KLMA 20319 M8 GNG G2[Golgi] -> 7.8 GDP[Golgi] + KLMA 20319 M8 GNG G3[Golgi]  (Golgi)

4236. KLMA 20319 M8 GLNG Golgi N linked glycosylation II sec Mnn1p Mnn2p Mnn5p complex
   GDP-alpha-D-mannose[Golgi] + KLMA 20319 M8 GNG G3[Golgi] -> GDP[Golgi] + KLMA 20319 M8 GNG G4[Golgi]  (Golgi)

4237. KLMA_20319_M8_GNG_G4 Mature
   KLMA 20319 M8 GNG G4[Golgi] -> KLMA 20319 M8 GNG G4 mature[Golgi]  (Golgi)

4238. KLMA_20319_M8_GNG_G4_mature_GLER3_final demand
   KLMA_20319_mature -> KLMA_20319_folding  (endoplasmic reticulum)

4239. KLMA_20323_ERAD2B
   KLMA_20323_misf -> KLMA_20323_misf_G1  (endoplasmic reticulum)

4240. KLMA_20323_ER no real function3
   KLMA_20323_misf_G1 -> KLMA_20323_misf_G2  (endoplasmic reticulum)

4241. KLMA_20323_ER no real function4
   KLMA_20323_misf_G2 -> KLMA_20323_misf_G3  (endoplasmic reticulum)

4242. KLMA 20323 GPImisfoldII
   KLMA_20323_misf_G3 -> KLMA_20323_misf_G4  (endoplasmic reticulum)

4243. KLMA_20323_Survaliancecplx formation of misfoled protein_Yos9p_Hrd3p_Hrd1p_Usa1p_Der1p
   KLMA_20323_misf_G4 -> KLMA_20323_misf_G5  (endoplasmic reticulum)

4244. KLMA 20323 ERAD sec Dsk2p Rad23p Uba1p complex
   KLMA 20323 misf G6 -> KLMA 20323 misfolding  (cytoplasm)

4245. KLMA_20323_degradation_misfolding_c
   KLMA 20323 misfolding -> KLMA 20323 subunit  (cytoplasm)

4246. r_KLMA_20323_subunit_degradation
   575 ATP + 575 H2O + KLMA 20323 subunit -> 575 H+ + 575 ADP + 575 phosphate + 21 L-glycine + 51 L-serine + 12 L-glutamate + 19 L-glutamine + 7 L-aspartate + 21 L-alanine + 23 L-asparagine + 11 L-arginine + 26 L-threonine + 8 L-cysteine + 6 L-tryptophan + 15 L-methionine + 47 L-leucine + 28 L-valine + 46 L-isoleucine + 30 L-lysine + 16 L-proline + 12 L-histidine + 33 L-phenylalanine + 12 L-tyrosine  (cytoplasm)

4247. KLMA_20323_cycle_accumulation
   KLMA_20323_misf -> KLMA_20323_misf2  (endoplasmic reticulum)

4248. KLMA_20323 Mature
   KLMA_20323[Golgi] -> KLMA 20323 mature[Golgi]  (Golgi)

4249. KLMA_20326_ERAD2B
   KLMA_20326_misf -> KLMA_20326_misf_G1  (endoplasmic reticulum)

4250. KLMA_20326_ER no real function3
   KLMA_20326_misf_G1 -> KLMA_20326_misf_G2  (endoplasmic reticulum)

4251. KLMA_20326_ER no real function4
   KLMA_20326_misf_G2 -> KLMA_20326_misf_G3  (endoplasmic reticulum)

4252. KLMA 20326 GPImisfoldII
   KLMA_20326_misf_G3 -> KLMA_20326_misf_G4  (endoplasmic reticulum)

4253. KLMA_20326_Survaliancecplx formation of misfoled protein_Yos9p_Hrd3p_Hrd1p_Usa1p_Der1p
   KLMA_20326_misf_G4 -> KLMA_20326_misf_G5  (endoplasmic reticulum)

4254. KLMA 20326 ERAD sec Dsk2p Rad23p Uba1p complex
   KLMA 20326 misf G6 -> KLMA 20326 misfolding  (cytoplasm)

4255. KLMA_20326_degradation_misfolding_c
   KLMA 20326 misfolding -> KLMA 20326 subunit  (cytoplasm)

4256. r_KLMA_20326_subunit_degradation
   637 ATP + 637 H2O + KLMA 20326 subunit -> 637 H+ + 637 ADP + 637 phosphate + 47 L-glycine + 47 L-serine + 16 L-glutamate + 8 L-glutamine + 16 L-aspartate + 28 L-alanine + 14 L-asparagine + 21 L-arginine + 30 L-threonine + 9 L-cysteine + 8 L-tryptophan + 16 L-methionine + 42 L-leucine + 35 L-valine + 44 L-isoleucine + 19 L-lysine + 18 L-proline + 7 L-histidine + 48 L-phenylalanine + 18 L-tyrosine  (cytoplasm)

4257. KLMA_20326_cycle_accumulation
   KLMA_20326_misf -> KLMA_20326_misf2  (endoplasmic reticulum)

4258. KLMA_20326 Mature
   KLMA_20326[Golgi] -> KLMA 20326 mature[Golgi]  (Golgi)

4259. KLMA_20351 folding into m
   KLMA 20351 peptide -> KLMA 20351 folding  (mitochondrion)

4260. KLMA_20351 Misfolding
   KLMA 20351 folding -> KLMA 20351 misfolding  (mitochondrion)

4261. KLMA_20351 Misfolding
   KLMA 20351 misfolding -> KLMA 20351 subunit  (mitochondrion)

4262. KLMA 20366 M9 ERAD2B
   KLMA_20366_M9_misf -> KLMA_20366_M9_misf_G1  (endoplasmic reticulum)

4263. KLMA 20366 M9 GPImisfoldII
   KLMA_20366_M9_misf_G3 -> KLMA_20366_M9_misf_G4  (endoplasmic reticulum)

4264. KLMA_20366_M9_Survaliancecplx formation of misfoled protein_Yos9p_Hrd3p_Hrd1p_Usa1p_Der1p
   KLMA_20366_M9_misf_G4 -> KLMA_20366_M9_misf_G5  (endoplasmic reticulum)

4265. KLMA_20366_degradation_misfolding_c
   KLMA 20366 misfolding -> KLMA 20366 subunit  (cytoplasm)

4266. r_KLMA_20366_subunit_degradation
   639 ATP + 639 H2O + KLMA 20366 subunit -> 639 H+ + 639 ADP + 639 phosphate + 34 L-glycine + 45 L-serine + 19 L-glutamate + 9 L-glutamine + 13 L-aspartate + 27 L-alanine + 29 L-asparagine + 6 L-arginine + 23 L-threonine + 5 L-cysteine + 12 L-tryptophan + 6 L-methionine + 51 L-leucine + 43 L-valine + 55 L-isoleucine + 20 L-lysine + 21 L-proline + 11 L-histidine + 32 L-phenylalanine + 32 L-tyrosine  (cytoplasm)

4267. KLMA 20366 M9 cycle accumulation
   KLMA_20366_M9_misf -> KLMA_20366_M9_misf2  (endoplasmic reticulum)

4268. KLMA 20366 M8 GLNG Golgi N linked glycosylation I sec Och1p complex
   2 GDP-alpha-D-mannose[Golgi] + KLMA 20366 M8[Golgi] -> 2 GDP[Golgi] + KLMA 20366 M8 GNG G1[Golgi]  (Golgi)

4269. KLMA 20366 M8 GLNG Golgi N linked glycosylation II sec MPOLI complex
   2 GDP-alpha-D-mannose[Golgi] + KLMA 20366 M8 GNG G1[Golgi] -> 2 GDP[Golgi] + KLMA 20366 M8 GNG G2[Golgi]  (Golgi)

4270. KLMA 20366 M8 GLNG Golgi N linked glycosylation III sec MPoLII complex
   15.6 GDP-alpha-D-mannose[Golgi] + KLMA 20366 M8 GNG G2[Golgi] -> 15.6 GDP[Golgi] + KLMA 20366 M8 GNG G3[Golgi]  (Golgi)

4271. KLMA 20366 M8 GLNG Golgi N linked glycosylation II sec Mnn1p Mnn2p Mnn5p complex
   2 GDP-alpha-D-mannose[Golgi] + KLMA 20366 M8 GNG G3[Golgi] -> 2 GDP[Golgi] + KLMA 20366 M8 GNG G4[Golgi]  (Golgi)

4272. KLMA_20366_M8_GNG_G4 Mature
   KLMA 20366 M8 GNG G4[Golgi] -> KLMA 20366 M8 GNG G4 mature[Golgi]  (Golgi)

4273. KLMA_20368_ERAD2B
   KLMA_20368_misf -> KLMA_20368_misf_G1  (endoplasmic reticulum)

4274. KLMA_20368_ER no real function3
   KLMA_20368_misf_G1 -> KLMA_20368_misf_G2  (endoplasmic reticulum)

4275. KLMA_20368_ER no real function4
   KLMA_20368_misf_G2 -> KLMA_20368_misf_G3  (endoplasmic reticulum)

4276. KLMA 20368 GPImisfoldII
   KLMA_20368_misf_G3 -> KLMA_20368_misf_G4  (endoplasmic reticulum)

4277. KLMA 20368 sec Cue1p Ubc6p Ubc7p Hrd1p Hrd3p Der1p complex
   KLMA_20368_misf_G4 -> KLMA_20368_misf_G5  (endoplasmic reticulum)

4278. KLMA_20368_ERADM2_sec_Cue1p_Ubc6p_Ubc7p_Doa10p_complex
   KLMA_20368_misf_G4 -> KLMA_20368_misf_G5  (endoplasmic reticulum)

4279. KLMA 20368 ERAD sec Dsk2p Rad23p Uba1p complex
   KLMA 20368 misf G6 -> KLMA 20368 misfolding  (cytoplasm)

4280. KLMA_20368_degradation_misfolding_c
   KLMA 20368 misfolding -> KLMA 20368 subunit  (cytoplasm)

4281. r_KLMA_20368_subunit_degradation
   401 ATP + 401 H2O + KLMA 20368 subunit -> 401 H+ + 401 ADP + 401 phosphate + 21 L-glycine + 17 L-serine + 14 L-glutamate + 11 L-glutamine + 6 L-aspartate + 22 L-alanine + 8 L-asparagine + 10 L-arginine + 16 L-threonine + 4 L-cysteine + 7 L-tryptophan + 12 L-methionine + 36 L-leucine + 28 L-valine + 22 L-isoleucine + 13 L-lysine + 18 L-proline + 6 L-histidine + 18 L-phenylalanine + 21 L-tyrosine  (cytoplasm)

4282. KLMA_20368_cycle_accumulation
   KLMA_20368_misf -> KLMA_20368_misf2  (endoplasmic reticulum)

4283. KLMA_20368 Mature
   KLMA_20368[Golgi] -> KLMA 20368 mature[Golgi]  (Golgi)

4284. KLMA_20368_mature_GLER3_final demand
   KLMA_20368_mature -> KLMA_20368_folding  (endoplasmic reticulum)

4285. KLMA 20402 M9 ERAD2B
   KLMA_20402_M9_misf -> KLMA_20402_M9_misf_G1  (endoplasmic reticulum)

4286. KLMA 20402 M9 GPImisfoldII
   KLMA_20402_M9_misf_G3 -> KLMA_20402_M9_misf_G4  (endoplasmic reticulum)

4287. KLMA_20402_M9_Survaliancecplx formation of misfoled protein_Yos9p_Hrd3p_Hrd1p_Usa1p_Der1p
   KLMA_20402_M9_misf_G4 -> KLMA_20402_M9_misf_G5  (endoplasmic reticulum)

4288. KLMA_20402_degradation_misfolding_c
   KLMA 20402 misfolding -> KLMA 20402 subunit  (cytoplasm)

4289. r_KLMA_20402_subunit_degradation
   661 ATP + 661 H2O + KLMA 20402 subunit -> 661 H+ + 661 ADP + 661 phosphate + 45 L-glycine + 54 L-serine + 17 L-glutamate + 19 L-glutamine + 15 L-aspartate + 27 L-alanine + 20 L-asparagine + 24 L-arginine + 24 L-threonine + 12 L-cysteine + 9 L-tryptophan + 14 L-methionine + 57 L-leucine + 40 L-valine + 42 L-isoleucine + 14 L-lysine + 22 L-proline + 4 L-histidine + 30 L-phenylalanine + 21 L-tyrosine  (cytoplasm)

4290. KLMA 20402 M9 cycle accumulation
   KLMA_20402_M9_misf -> KLMA_20402_M9_misf2  (endoplasmic reticulum)

4291. KLMA 20402 M8 GLNG Golgi N linked glycosylation I sec Och1p complex
   GDP-alpha-D-mannose[Golgi] + KLMA 20402 M8[Golgi] -> GDP[Golgi] + KLMA 20402 M8 GNG G1[Golgi]  (Golgi)

4292. KLMA 20402 M8 GLNG Golgi N linked glycosylation II sec MPOLI complex
   GDP-alpha-D-mannose[Golgi] + KLMA 20402 M8 GNG G1[Golgi] -> GDP[Golgi] + KLMA 20402 M8 GNG G2[Golgi]  (Golgi)

4293. KLMA 20402 M8 GLNG Golgi N linked glycosylation III sec MPoLII complex
   7.8 GDP-alpha-D-mannose[Golgi] + KLMA 20402 M8 GNG G2[Golgi] -> 7.8 GDP[Golgi] + KLMA 20402 M8 GNG G3[Golgi]  (Golgi)

4294. KLMA 20402 M8 GLNG Golgi N linked glycosylation II sec Mnn1p Mnn2p Mnn5p complex
   GDP-alpha-D-mannose[Golgi] + KLMA 20402 M8 GNG G3[Golgi] -> GDP[Golgi] + KLMA 20402 M8 GNG G4[Golgi]  (Golgi)

4295. KLMA_20402_M8_GNG_G4 Mature
   KLMA 20402 M8 GNG G4[Golgi] -> KLMA 20402 M8 GNG G4 mature[Golgi]  (Golgi)

4296. KLMA 20405 M9 ERAD2B
   KLMA_20405_M9_misf -> KLMA_20405_M9_misf_G1  (endoplasmic reticulum)

4297. KLMA 20405 M9 GPImisfoldII
   KLMA_20405_M9_misf_G3 -> KLMA_20405_M9_misf_G4  (endoplasmic reticulum)

4298. KLMA 20405 M9 sec Cue1p Ubc6p Ubc7p Hrd1p Hrd3p Der1p complex
   KLMA_20405_M9_misf_G4 -> KLMA_20405_M9_misf_G5  (endoplasmic reticulum)

4299. KLMA 20405 M9 ERADM2 sec Cue1p Ubc6p Ubc7p Doa10p complex
   KLMA_20405_M9_misf_G4 -> KLMA_20405_M9_misf_G5  (endoplasmic reticulum)

4300. KLMA_20405_degradation_misfolding_c
   KLMA 20405 misfolding -> KLMA 20405 subunit  (cytoplasm)

4301. r_KLMA_20405_subunit_degradation
   553 ATP + 553 H2O + KLMA 20405 subunit -> 553 H+ + 553 ADP + 553 phosphate + 27 L-glycine + 28 L-serine + 14 L-glutamate + 11 L-glutamine + 17 L-aspartate + 24 L-alanine + 15 L-asparagine + 12 L-arginine + 19 L-threonine + 7 L-cysteine + 6 L-tryptophan + 11 L-methionine + 59 L-leucine + 33 L-valine + 40 L-isoleucine + 21 L-lysine + 21 L-proline + 8 L-histidine + 37 L-phenylalanine + 17 L-tyrosine  (cytoplasm)

4302. KLMA 20405 M9 cycle accumulation
   KLMA_20405_M9_misf -> KLMA_20405_M9_misf2  (endoplasmic reticulum)

4303. KLMA 20405 M8 GLNG Golgi N linked glycosylation I sec Och1p complex
   2 GDP-alpha-D-mannose[Golgi] + KLMA 20405 M8[Golgi] -> 2 GDP[Golgi] + KLMA 20405 M8 GNG G1[Golgi]  (Golgi)

4304. KLMA 20405 M8 GLNG Golgi N linked glycosylation II sec MPOLI complex
   2 GDP-alpha-D-mannose[Golgi] + KLMA 20405 M8 GNG G1[Golgi] -> 2 GDP[Golgi] + KLMA 20405 M8 GNG G2[Golgi]  (Golgi)

4305. KLMA 20405 M8 GLNG Golgi N linked glycosylation III sec MPoLII complex
   15.6 GDP-alpha-D-mannose[Golgi] + KLMA 20405 M8 GNG G2[Golgi] -> 15.6 GDP[Golgi] + KLMA 20405 M8 GNG G3[Golgi]  (Golgi)

4306. KLMA 20405 M8 GLNG Golgi N linked glycosylation II sec Mnn1p Mnn2p Mnn5p complex
   2 GDP-alpha-D-mannose[Golgi] + KLMA 20405 M8 GNG G3[Golgi] -> 2 GDP[Golgi] + KLMA 20405 M8 GNG G4[Golgi]  (Golgi)

4307. KLMA_20405_M8_GNG_G4 Mature
   KLMA 20405 M8 GNG G4[Golgi] -> KLMA 20405 M8 GNG G4 mature[Golgi]  (Golgi)

4308. KLMA_20408 folding into n
   KLMA 20408 peptide -> KLMA 20408 folding  (nucleus)

4309. KLMA_20408 Misfolding
   KLMA 20408 folding -> KLMA 20408 misfolding  (nucleus)

4310. KLMA_20408 Misfolding
   KLMA 20408 misfolding -> KLMA 20408 subunit  (nucleus)

4311. KLMA 20423 M9 ERAD2B
   KLMA_20423_M9_misf -> KLMA_20423_M9_misf_G1  (endoplasmic reticulum)

4312. KLMA 20423 M9 GPImisfoldII
   KLMA_20423_M9_misf_G3 -> KLMA_20423_M9_misf_G4  (endoplasmic reticulum)

4313. KLMA_20423_M9_Survaliancecplx formation of misfoled protein_Yos9p_Hrd3p_Hrd1p_Usa1p_Der1p
   KLMA_20423_M9_misf_G4 -> KLMA_20423_M9_misf_G5  (endoplasmic reticulum)

4314. KLMA_20423_degradation_misfolding_c
   KLMA 20423 misfolding -> KLMA 20423 subunit  (cytoplasm)

4315. r_KLMA_20423_subunit_degradation
   599 ATP + 599 H2O + KLMA 20423 subunit -> 599 H+ + 599 ADP + 599 phosphate + 30 L-glycine + 55 L-serine + 12 L-glutamate + 14 L-glutamine + 11 L-aspartate + 33 L-alanine + 16 L-asparagine + 10 L-arginine + 27 L-threonine + 9 L-cysteine + 7 L-tryptophan + 11 L-methionine + 60 L-leucine + 34 L-valine + 37 L-isoleucine + 15 L-lysine + 19 L-proline + 10 L-histidine + 34 L-phenylalanine + 18 L-tyrosine  (cytoplasm)

4316. KLMA 20423 M9 cycle accumulation
   KLMA_20423_M9_misf -> KLMA_20423_M9_misf2  (endoplasmic reticulum)

4317. KLMA 20423 M8 GLNG Golgi N linked glycosylation I sec Och1p complex
   GDP-alpha-D-mannose[Golgi] + KLMA 20423 M8[Golgi] -> GDP[Golgi] + KLMA 20423 M8 GNG G1[Golgi]  (Golgi)

4318. KLMA 20423 M8 GLNG Golgi N linked glycosylation II sec MPOLI complex
   GDP-alpha-D-mannose[Golgi] + KLMA 20423 M8 GNG G1[Golgi] -> GDP[Golgi] + KLMA 20423 M8 GNG G2[Golgi]  (Golgi)

4319. KLMA 20423 M8 GLNG Golgi N linked glycosylation III sec MPoLII complex
   7.8 GDP-alpha-D-mannose[Golgi] + KLMA 20423 M8 GNG G2[Golgi] -> 7.8 GDP[Golgi] + KLMA 20423 M8 GNG G3[Golgi]  (Golgi)

4320. KLMA 20423 M8 GLNG Golgi N linked glycosylation II sec Mnn1p Mnn2p Mnn5p complex
   GDP-alpha-D-mannose[Golgi] + KLMA 20423 M8 GNG G3[Golgi] -> GDP[Golgi] + KLMA 20423 M8 GNG G4[Golgi]  (Golgi)

4321. KLMA_20423_M8_GNG_G4 Mature
   KLMA 20423 M8 GNG G4[Golgi] -> KLMA 20423 M8 GNG G4 mature[Golgi]  (Golgi)

4322. KLMA 20424 OG M1 ERAD2B
   KLMA_20424_OG_M1_misf -> KLMA_20424_OG_M1_misf_G1  (endoplasmic reticulum)

4323. KLMA_20424_OG_M1_ER no real function3
   KLMA_20424_OG_M1_misf_G1 -> KLMA_20424_OG_M1_misf_G2  (endoplasmic reticulum)

4324. KLMA_20424_OG_M1_ER no real function4
   KLMA_20424_OG_M1_misf_G2 -> KLMA_20424_OG_M1_misf_G3  (endoplasmic reticulum)

4325. KLMA 20424 OG M1 GPImisfoldII
   KLMA_20424_OG_M1_misf_G3 -> KLMA_20424_OG_M1_misf_G4  (endoplasmic reticulum)

4326. KLMA_20424_OG_M1_Survaliancecplx formation of misfoled protein_Yos9p_Hrd3p_Hrd1p_Usa1p_Der1p
   KLMA_20424_OG_M1_misf_G4 -> KLMA_20424_OG_M1_misf_G5  (endoplasmic reticulum)

4327. KLMA_20424_degradation_misfolding_c
   KLMA 20424 misfolding -> KLMA 20424 subunit  (cytoplasm)

4328. r_KLMA_20424_subunit_degradation
   596 ATP + 596 H2O + KLMA 20424 subunit -> 596 H+ + 596 ADP + 596 phosphate + 40 L-glycine + 33 L-serine + 19 L-glutamate + 23 L-glutamine + 11 L-aspartate + 33 L-alanine + 14 L-asparagine + 15 L-arginine + 36 L-threonine + L-cysteine + 5 L-tryptophan + 12 L-methionine + 61 L-leucine + 34 L-valine + 32 L-isoleucine + 23 L-lysine + 19 L-proline + L-histidine + 29 L-phenylalanine + 19 L-tyrosine  (cytoplasm)

4329. KLMA 20424 OG M1 cycle accumulation
   KLMA_20424_OG_M1_misf -> KLMA_20424_OG_M1_misf2  (endoplasmic reticulum)

4330. KLMA 20424 OG M1 GLOG Golgi O linked manosylation I sec Kre2p ktr1p ktr3p complex
   3 GDP-alpha-D-mannose[Golgi] + KLMA 20424 OG M1[Golgi] -> 3 GDP[Golgi] + KLMA 20424 OG M1 GOG G1[Golgi]  (Golgi)

4331. KLMA 20424 OG M1 GLOG Golgi O linked manosylation II sec Mnn1p complex
   2 GDP-alpha-D-mannose[Golgi] + KLMA 20424 OG M1 GOG G1[Golgi] -> 2 GDP[Golgi] + KLMA 20424 OG M1 GOG G2[Golgi]  (Golgi)

4332. KLMA_20424_OG_M1_GOG_G2 Mature
   KLMA 20424 OG M1 GOG G2[Golgi] -> KLMA 20424 OG M1 GOG G2 mature[Golgi]  (Golgi)

4333. KLMA_20433_ERAD2B
   KLMA_20433_misf -> KLMA_20433_misf_G1  (endoplasmic reticulum)

4334. KLMA_20433_ER no real function3
   KLMA_20433_misf_G1 -> KLMA_20433_misf_G2  (endoplasmic reticulum)

4335. KLMA_20433_ER no real function4
   KLMA_20433_misf_G2 -> KLMA_20433_misf_G3  (endoplasmic reticulum)

4336. KLMA 20433 GPImisfoldII
   KLMA_20433_misf_G3 -> KLMA_20433_misf_G4  (endoplasmic reticulum)

4337. KLMA_20433_Survaliancecplx formation of misfoled protein_Yos9p_Hrd3p_Hrd1p_Usa1p_Der1p
   KLMA_20433_misf_G4 -> KLMA_20433_misf_G5  (endoplasmic reticulum)

4338. KLMA 20433 ERAD sec Dsk2p Rad23p Uba1p complex
   KLMA 20433 misf G6 -> KLMA 20433 misfolding  (cytoplasm)

4339. KLMA_20433_degradation_misfolding_c
   KLMA 20433 misfolding -> KLMA 20433 subunit  (cytoplasm)

4340. r_KLMA_20433_subunit_degradation
   482 ATP + 482 H2O + KLMA 20433 subunit -> 482 H+ + 482 ADP + 482 phosphate + 22 L-glycine + 28 L-serine + 18 L-glutamate + 24 L-glutamine + 12 L-aspartate + 31 L-alanine + 13 L-asparagine + 18 L-arginine + 20 L-threonine + 5 L-cysteine + 5 L-tryptophan + 13 L-methionine + 36 L-leucine + 30 L-valine + 23 L-isoleucine + 27 L-lysine + 20 L-proline + 2 L-histidine + 14 L-phenylalanine + 11 L-tyrosine  (cytoplasm)

4341. KLMA_20433_cycle_accumulation
   KLMA_20433_misf -> KLMA_20433_misf2  (endoplasmic reticulum)

4342. KLMA_20433 Mature
   KLMA_20433[Golgi] -> KLMA 20433 mature[Golgi]  (Golgi)

4343. KLMA_20462_ERAD2B
   KLMA_20462_misf -> KLMA_20462_misf_G1  (endoplasmic reticulum)

4344. KLMA_20462_ER no real function3
   KLMA_20462_misf_G1 -> KLMA_20462_misf_G2  (endoplasmic reticulum)

4345. KLMA_20462_ER no real function4
   KLMA_20462_misf_G2 -> KLMA_20462_misf_G3  (endoplasmic reticulum)

4346. KLMA 20462 GPImisfoldII
   KLMA_20462_misf_G3 -> KLMA_20462_misf_G4  (endoplasmic reticulum)

4347. KLMA_20462_Survaliancecplx formation of misfoled protein_Yos9p_Hrd3p_Hrd1p_Usa1p_Der1p
   KLMA_20462_misf_G4 -> KLMA_20462_misf_G5  (endoplasmic reticulum)

4348. KLMA 20462 ERAD sec Dsk2p Rad23p Uba1p complex
   KLMA 20462 misf G6 -> KLMA 20462 misfolding  (cytoplasm)

4349. KLMA_20462_degradation_misfolding_c
   KLMA 20462 misfolding -> KLMA 20462 subunit  (cytoplasm)

4350. r_KLMA_20462_subunit_degradation
   803 ATP + 803 H2O + KLMA 20462 subunit -> 803 H+ + 803 ADP + 803 phosphate + 51 L-glycine + 51 L-serine + 32 L-glutamate + 23 L-glutamine + 23 L-aspartate + 48 L-alanine + 15 L-asparagine + 18 L-arginine + 41 L-threonine + 18 L-cysteine + 7 L-tryptophan + 19 L-methionine + 58 L-leucine + 52 L-valine + 51 L-isoleucine + 21 L-lysine + 32 L-proline + 5 L-histidine + 34 L-phenylalanine + 20 L-tyrosine  (cytoplasm)

4351. KLMA_20462_cycle_accumulation
   KLMA_20462_misf -> KLMA_20462_misf2  (endoplasmic reticulum)

4352. KLMA_20462 Mature
   KLMA_20462[Golgi] -> KLMA 20462 mature[Golgi]  (Golgi)

4353. KLMA_20466 folding into mm
   KLMA_20466_peptide -> KLMA_20466_folding  (mitochondrial membrane)

4354. KLMA_20466 Misfolding
   KLMA_20466_folding -> KLMA_20466_misfolding  (mitochondrial membrane)

4355. KLMA_20466 Misfolding
   KLMA_20466_misfolding -> KLMA_20466_subunit  (mitochondrial membrane)

4356. KLMA 20468 OG M1 M9 ERAD2B
   KLMA_20468_OG_M1_M9_misf -> KLMA_20468_OG_M1_M9_misf_G1  (endoplasmic reticulum)

4357. KLMA 20468 OG M1 M9 GPImisfoldII
   KLMA_20468_OG_M1_M9_misf_G3 -> KLMA_20468_OG_M1_M9_misf_G4  (endoplasmic reticulum)

4358. KLMA_20468_OG_M1_M9_Survaliancecplx formation of misfoled protein_Yos9p_Hrd3p_Hrd1p_Usa1p_Der1p
   KLMA_20468_OG_M1_M9_misf_G4 -> KLMA_20468_OG_M1_M9_misf_G5  (endoplasmic reticulum)

4359. KLMA_20468_degradation_misfolding_c
   KLMA 20468 misfolding -> KLMA 20468 subunit  (cytoplasm)

4360. r_KLMA_20468_subunit_degradation
   356 ATP + 356 H2O + KLMA 20468 subunit -> 356 H+ + 356 ADP + 356 phosphate + 19 L-glycine + 23 L-serine + 14 L-glutamate + 8 L-glutamine + 15 L-aspartate + 14 L-alanine + 14 L-asparagine + 2 L-arginine + 20 L-threonine + 2 L-cysteine + 3 L-tryptophan + 4 L-methionine + 22 L-leucine + 19 L-valine + 15 L-isoleucine + 30 L-lysine + 17 L-proline + 7 L-histidine + 17 L-phenylalanine + 10 L-tyrosine  (cytoplasm)

4361. KLMA 20468 OG M1 M9 cycle accumulation
   KLMA_20468_OG_M1_M9_misf -> KLMA_20468_OG_M1_M9_misf2  (endoplasmic reticulum)

4362. KLMA 20468 OG M1 M8 GLNG Golgi N linked glycosylation I sec Och1p complex
   3 GDP-alpha-D-mannose[Golgi] + KLMA 20468 OG M1 M8[Golgi] -> 3 GDP[Golgi] + KLMA 20468 OG M1 M8 GNG G1[Golgi]  (Golgi)

4363. KLMA 20468 OG M1 M8 GLNG Golgi N linked glycosylation II sec MPOLI complex
   3 GDP-alpha-D-mannose[Golgi] + KLMA 20468 OG M1 M8 GNG G1[Golgi] -> 3 GDP[Golgi] + KLMA 20468 OG M1 M8 GNG G2[Golgi]  (Golgi)

4364. KLMA 20468 OG M1 M8 GLNG Golgi N linked glycosylation III sec MPoLII complex
   23.4 GDP-alpha-D-mannose[Golgi] + KLMA 20468 OG M1 M8 GNG G2[Golgi] -> 23.4 GDP[Golgi] + KLMA 20468 OG M1 M8 GNG G3[Golgi]  (Golgi)

4365. KLMA 20468 OG M1 M8 GLNG Golgi N linked glycosylation II sec Mnn1p Mnn2p Mnn5p complex
   3 GDP-alpha-D-mannose[Golgi] + KLMA 20468 OG M1 M8 GNG G3[Golgi] -> 3 GDP[Golgi] + KLMA 20468 OG M1 M8 GNG G4[Golgi]  (Golgi)

4366. KLMA 20468 OG M1 M8 GNG G4 GLOG Golgi O linked manosylation I sec Kre2p ktr1p ktr3p complex
   9 GDP-alpha-D-mannose[Golgi] + KLMA 20468 OG M1 M8 GNG G4[Golgi] -> 9 GDP[Golgi] + KLMA 20468 OG M1 M8 GNG G4 GOG G1[Golgi]  (Golgi)

4367. KLMA 20468 OG M1 M8 GNG G4 GLOG Golgi O linked manosylation II sec Mnn1p complex
   6 GDP-alpha-D-mannose[Golgi] + KLMA 20468 OG M1 M8 GNG G4 GOG G1[Golgi] -> 6 GDP[Golgi] + KLMA 20468 OG M1 M8 GNG G4 GOG G2[Golgi]  (Golgi)

4368. KLMA_20468_OG_M1_M8_GNG_G4_GOG_G2 Mature
   KLMA 20468 OG M1 M8 GNG G4 GOG G2[Golgi] -> KLMA 20468 OG M1 M8 GNG G4 GOG G2 mature[Golgi]  (Golgi)

4369. KLMA 20471 OG M1 M9 ERAD2B
   KLMA_20471_OG_M1_M9_misf -> KLMA_20471_OG_M1_M9_misf_G1  (endoplasmic reticulum)

4370. KLMA 20471 OG M1 M9 GPImisfoldII
   KLMA_20471_OG_M1_M9_misf_G3 -> KLMA_20471_OG_M1_M9_misf_G4  (endoplasmic reticulum)

4371. KLMA_20471_OG_M1_M9_Survaliancecplx formation of misfoled protein_Yos9p_Hrd3p_Hrd1p_Usa1p_Der1p
   KLMA_20471_OG_M1_M9_misf_G4 -> KLMA_20471_OG_M1_M9_misf_G5  (endoplasmic reticulum)

4372. KLMA_20471_degradation_misfolding_c
   KLMA 20471 misfolding -> KLMA 20471 subunit  (cytoplasm)

4373. r_KLMA_20471_subunit_degradation
   1298 ATP + 1298 H2O + KLMA 20471 subunit -> 1298 H+ + 1298 ADP + 1298 phosphate + 66 L-glycine + 82 L-serine + 63 L-glutamate + 32 L-glutamine + 52 L-aspartate + 38 L-alanine + 59 L-asparagine + 30 L-arginine + 59 L-threonine + 31 L-cysteine + 3 L-tryptophan + 16 L-methionine + 115 L-leucine + 63 L-valine + 76 L-isoleucine + 60 L-lysine + 40 L-proline + 12 L-histidine + 62 L-phenylalanine + 41 L-tyrosine  (cytoplasm)

4374. KLMA 20471 OG M1 M9 cycle accumulation
   KLMA_20471_OG_M1_M9_misf -> KLMA_20471_OG_M1_M9_misf2  (endoplasmic reticulum)

4375. KLMA 20471 OG M1 M8 GLNG Golgi N linked glycosylation I sec Och1p complex
   7 GDP-alpha-D-mannose[Golgi] + KLMA 20471 OG M1 M8[Golgi] -> 7 GDP[Golgi] + KLMA 20471 OG M1 M8 GNG G1[Golgi]  (Golgi)

4376. KLMA 20471 OG M1 M8 GLNG Golgi N linked glycosylation II sec MPOLI complex
   7 GDP-alpha-D-mannose[Golgi] + KLMA 20471 OG M1 M8 GNG G1[Golgi] -> 7 GDP[Golgi] + KLMA 20471 OG M1 M8 GNG G2[Golgi]  (Golgi)

4377. KLMA 20471 OG M1 M8 GLNG Golgi N linked glycosylation III sec MPoLII complex
   54.6 GDP-alpha-D-mannose[Golgi] + KLMA 20471 OG M1 M8 GNG G2[Golgi] -> 54.6 GDP[Golgi] + KLMA 20471 OG M1 M8 GNG G3[Golgi]  (Golgi)

4378. KLMA 20471 OG M1 M8 GLNG Golgi N linked glycosylation II sec Mnn1p Mnn2p Mnn5p complex
   7 GDP-alpha-D-mannose[Golgi] + KLMA 20471 OG M1 M8 GNG G3[Golgi] -> 7 GDP[Golgi] + KLMA 20471 OG M1 M8 GNG G4[Golgi]  (Golgi)

4379. KLMA 20471 OG M1 M8 GNG G4 GLOG Golgi O linked manosylation I sec Kre2p ktr1p ktr3p complex
   3 GDP-alpha-D-mannose[Golgi] + KLMA 20471 OG M1 M8 GNG G4[Golgi] -> 3 GDP[Golgi] + KLMA 20471 OG M1 M8 GNG G4 GOG G1[Golgi]  (Golgi)

4380. KLMA 20471 OG M1 M8 GNG G4 GLOG Golgi O linked manosylation II sec Mnn1p complex
   2 GDP-alpha-D-mannose[Golgi] + KLMA 20471 OG M1 M8 GNG G4 GOG G1[Golgi] -> 2 GDP[Golgi] + KLMA 20471 OG M1 M8 GNG G4 GOG G2[Golgi]  (Golgi)

4381. KLMA_20471_OG_M1_M8_GNG_G4_GOG_G2 Mature
   KLMA 20471 OG M1 M8 GNG G4 GOG G2[Golgi] -> KLMA 20471 OG M1 M8 GNG G4 GOG G2 mature[Golgi]  (Golgi)

4382. KLMA_20484 folding into m
   KLMA 20484 peptide -> KLMA 20484 folding  (mitochondrion)

4383. KLMA_20484 Misfolding
   KLMA 20484 folding -> KLMA 20484 misfolding  (mitochondrion)

4384. KLMA_20484 Misfolding
   KLMA 20484 misfolding -> KLMA 20484 subunit  (mitochondrion)

4385. KLMA 20485 M9 ERAD2B
   KLMA_20485_M9_misf -> KLMA_20485_M9_misf_G1  (endoplasmic reticulum)

4386. KLMA 20485 M9 GPImisfoldII
   KLMA_20485_M9_misf_G3 -> KLMA_20485_M9_misf_G4  (endoplasmic reticulum)

4387. KLMA_20485_M9_Survaliancecplx formation of misfoled protein_Yos9p_Hrd3p_Hrd1p_Usa1p_Der1p
   KLMA_20485_M9_misf_G4 -> KLMA_20485_M9_misf_G5  (endoplasmic reticulum)

4388. KLMA_20485_degradation_misfolding_c
   KLMA 20485 misfolding -> KLMA 20485 subunit  (cytoplasm)

4389. r_KLMA_20485_subunit_degradation
   328 ATP + 328 H2O + KLMA 20485 subunit -> 328 H+ + 328 ADP + 328 phosphate + 24 L-glycine + 20 L-serine + 12 L-glutamate + 10 L-glutamine + 6 L-aspartate + 23 L-alanine + 6 L-asparagine + 15 L-arginine + 15 L-threonine + 5 L-cysteine + 6 L-tryptophan + 9 L-methionine + 22 L-leucine + 18 L-valine + 13 L-isoleucine + 13 L-lysine + 10 L-proline + 7 L-histidine + 13 L-phenylalanine + 7 L-tyrosine  (cytoplasm)

4390. KLMA 20485 M9 cycle accumulation
   KLMA_20485_M9_misf -> KLMA_20485_M9_misf2  (endoplasmic reticulum)

4391. KLMA 20485 M8 GLNG Golgi N linked glycosylation I sec Och1p complex
   GDP-alpha-D-mannose[Golgi] + KLMA 20485 M8[Golgi] -> GDP[Golgi] + KLMA 20485 M8 GNG G1[Golgi]  (Golgi)

4392. KLMA 20485 M8 GLNG Golgi N linked glycosylation II sec MPOLI complex
   GDP-alpha-D-mannose[Golgi] + KLMA 20485 M8 GNG G1[Golgi] -> GDP[Golgi] + KLMA 20485 M8 GNG G2[Golgi]  (Golgi)

4393. KLMA 20485 M8 GLNG Golgi N linked glycosylation III sec MPoLII complex
   7.8 GDP-alpha-D-mannose[Golgi] + KLMA 20485 M8 GNG G2[Golgi] -> 7.8 GDP[Golgi] + KLMA 20485 M8 GNG G3[Golgi]  (Golgi)

4394. KLMA 20485 M8 GLNG Golgi N linked glycosylation II sec Mnn1p Mnn2p Mnn5p complex
   GDP-alpha-D-mannose[Golgi] + KLMA 20485 M8 GNG G3[Golgi] -> GDP[Golgi] + KLMA 20485 M8 GNG G4[Golgi]  (Golgi)

4395. KLMA_20485_M8_GNG_G4 Mature
   KLMA 20485 M8 GNG G4[Golgi] -> KLMA 20485 M8 GNG G4 mature[Golgi]  (Golgi)

4396. KLMA 20490 M9 ERAD2B
   KLMA_20490_M9_misf -> KLMA_20490_M9_misf_G1  (endoplasmic reticulum)

4397. KLMA 20490 M9 GPImisfoldII
   KLMA_20490_M9_misf_G3 -> KLMA_20490_M9_misf_G4  (endoplasmic reticulum)

4398. KLMA_20490_M9_Survaliancecplx formation of misfoled protein_Yos9p_Hrd3p_Hrd1p_Usa1p_Der1p
   KLMA_20490_M9_misf_G4 -> KLMA_20490_M9_misf_G5  (endoplasmic reticulum)

4399. KLMA_20490_degradation_misfolding_c
   KLMA 20490 misfolding -> KLMA 20490 subunit  (cytoplasm)

4400. r_KLMA_20490_subunit_degradation
   699 ATP + 699 H2O + KLMA 20490 subunit -> 699 H+ + 699 ADP + 699 phosphate + 50 L-glycine + 41 L-serine + 21 L-glutamate + 14 L-glutamine + 17 L-aspartate + 35 L-alanine + 19 L-asparagine + 20 L-arginine + 29 L-threonine + 11 L-cysteine + 17 L-tryptophan + 15 L-methionine + 58 L-leucine + 38 L-valine + 44 L-isoleucine + 20 L-lysine + 18 L-proline + 8 L-histidine + 39 L-phenylalanine + 25 L-tyrosine  (cytoplasm)

4401. KLMA 20490 M9 cycle accumulation
   KLMA_20490_M9_misf -> KLMA_20490_M9_misf2  (endoplasmic reticulum)

4402. KLMA 20490 M8 GLNG Golgi N linked glycosylation I sec Och1p complex
   GDP-alpha-D-mannose[Golgi] + KLMA 20490 M8[Golgi] -> GDP[Golgi] + KLMA 20490 M8 GNG G1[Golgi]  (Golgi)

4403. KLMA 20490 M8 GLNG Golgi N linked glycosylation II sec MPOLI complex
   GDP-alpha-D-mannose[Golgi] + KLMA 20490 M8 GNG G1[Golgi] -> GDP[Golgi] + KLMA 20490 M8 GNG G2[Golgi]  (Golgi)

4404. KLMA 20490 M8 GLNG Golgi N linked glycosylation III sec MPoLII complex
   7.8 GDP-alpha-D-mannose[Golgi] + KLMA 20490 M8 GNG G2[Golgi] -> 7.8 GDP[Golgi] + KLMA 20490 M8 GNG G3[Golgi]  (Golgi)

4405. KLMA 20490 M8 GLNG Golgi N linked glycosylation II sec Mnn1p Mnn2p Mnn5p complex
   GDP-alpha-D-mannose[Golgi] + KLMA 20490 M8 GNG G3[Golgi] -> GDP[Golgi] + KLMA 20490 M8 GNG G4[Golgi]  (Golgi)

4406. KLMA_20490_M8_GNG_G4 Mature
   KLMA 20490 M8 GNG G4[Golgi] -> KLMA 20490 M8 GNG G4 mature[Golgi]  (Golgi)

4407. KLMA_20505_ERAD2B
   KLMA_20505_misf -> KLMA_20505_misf_G1  (endoplasmic reticulum)

4408. KLMA_20505_ER no real function3
   KLMA_20505_misf_G1 -> KLMA_20505_misf_G2  (endoplasmic reticulum)

4409. KLMA_20505_ER no real function4
   KLMA_20505_misf_G2 -> KLMA_20505_misf_G3  (endoplasmic reticulum)

4410. KLMA 20505 GPImisfoldII
   KLMA_20505_misf_G3 -> KLMA_20505_misf_G4  (endoplasmic reticulum)

4411. KLMA_20505_Survaliancecplx formation of misfoled protein_Yos9p_Hrd3p_Hrd1p_Usa1p_Der1p
   KLMA_20505_misf_G4 -> KLMA_20505_misf_G5  (endoplasmic reticulum)

4412. KLMA 20505 ERAD sec Dsk2p Rad23p Uba1p complex
   KLMA 20505 misf G6 -> KLMA 20505 misfolding  (cytoplasm)

4413. KLMA_20505_degradation_misfolding_c
   KLMA 20505 misfolding -> KLMA 20505 subunit  (cytoplasm)

4414. r_KLMA_20505_subunit_degradation
   1346 ATP + 1346 H2O + KLMA 20505 subunit -> 1346 H+ + 1346 ADP + 1346 phosphate + 67 L-glycine + 97 L-serine + 57 L-glutamate + 39 L-glutamine + 51 L-aspartate + 44 L-alanine + 50 L-asparagine + 38 L-arginine + 57 L-threonine + 9 L-cysteine + 8 L-tryptophan + 30 L-methionine + 123 L-leucine + 58 L-valine + 99 L-isoleucine + 53 L-lysine + 39 L-proline + 19 L-histidine + 56 L-phenylalanine + 43 L-tyrosine  (cytoplasm)

4415. KLMA_20505_cycle_accumulation
   KLMA_20505_misf -> KLMA_20505_misf2  (endoplasmic reticulum)

4416. KLMA_20505 Mature
   KLMA_20505[Golgi] -> KLMA 20505 mature[Golgi]  (Golgi)

4417. KLMA_20544_ERAD2B
   KLMA_20544_misf -> KLMA_20544_misf_G1  (endoplasmic reticulum)

4418. KLMA_20544_ER no real function3
   KLMA_20544_misf_G1 -> KLMA_20544_misf_G2  (endoplasmic reticulum)

4419. KLMA_20544_ER no real function4
   KLMA_20544_misf_G2 -> KLMA_20544_misf_G3  (endoplasmic reticulum)

4420. KLMA 20544 GPImisfoldII
   KLMA_20544_misf_G3 -> KLMA_20544_misf_G4  (endoplasmic reticulum)

4421. KLMA_20544_Survaliancecplx formation of misfoled protein_Yos9p_Hrd3p_Hrd1p_Usa1p_Der1p
   KLMA_20544_misf_G4 -> KLMA_20544_misf_G5  (endoplasmic reticulum)

4422. KLMA 20544 ERAD sec Dsk2p Rad23p Uba1p complex
   KLMA 20544 misf G6 -> KLMA 20544 misfolding  (cytoplasm)

4423. KLMA_20544_degradation_misfolding_c
   KLMA 20544 misfolding -> KLMA 20544 subunit  (cytoplasm)

4424. r_KLMA_20544_subunit_degradation
   794 ATP + 794 H2O + KLMA 20544 subunit -> 794 H+ + 794 ADP + 794 phosphate + 44 L-glycine + 53 L-serine + 28 L-glutamate + 12 L-glutamine + 26 L-aspartate + 52 L-alanine + 15 L-asparagine + 24 L-arginine + 37 L-threonine + 13 L-cysteine + 11 L-tryptophan + 19 L-methionine + 61 L-leucine + 41 L-valine + 45 L-isoleucine + 21 L-lysine + 36 L-proline + 7 L-histidine + 35 L-phenylalanine + 32 L-tyrosine  (cytoplasm)

4425. KLMA_20544_cycle_accumulation
   KLMA_20544_misf -> KLMA_20544_misf2  (endoplasmic reticulum)

4426. KLMA_20544 Mature
   KLMA_20544[Golgi] -> KLMA 20544 mature[Golgi]  (Golgi)

4427. KLMA 20551 M9 ERAD2B
   KLMA_20551_M9_misf -> KLMA_20551_M9_misf_G1  (endoplasmic reticulum)

4428. KLMA 20551 M9 GPImisfoldII
   KLMA_20551_M9_misf_G3 -> KLMA_20551_M9_misf_G4  (endoplasmic reticulum)

4429. KLMA 20551 M9 sec Cue1p Ubc6p Ubc7p Hrd1p Hrd3p Der1p complex
   KLMA_20551_M9_misf_G4 -> KLMA_20551_M9_misf_G5  (endoplasmic reticulum)

4430. KLMA 20551 M9 ERADM2 sec Cue1p Ubc6p Ubc7p Doa10p complex
   KLMA_20551_M9_misf_G4 -> KLMA_20551_M9_misf_G5  (endoplasmic reticulum)

4431. KLMA_20551_degradation_misfolding_c
   KLMA 20551 misfolding -> KLMA 20551 subunit  (cytoplasm)

4432. r_KLMA_20551_subunit_degradation
   656 ATP + 656 H2O + KLMA 20551 subunit -> 656 H+ + 656 ADP + 656 phosphate + 31 L-glycine + 28 L-serine + 26 L-glutamate + 18 L-glutamine + 29 L-aspartate + 29 L-alanine + 20 L-asparagine + 27 L-arginine + 33 L-threonine + 4 L-cysteine + 8 L-tryptophan + 18 L-methionine + 51 L-leucine + 39 L-valine + 19 L-isoleucine + 32 L-lysine + 25 L-proline + 15 L-histidine + 27 L-phenylalanine + 27 L-tyrosine  (cytoplasm)

4433. KLMA 20551 M9 cycle accumulation
   KLMA_20551_M9_misf -> KLMA_20551_M9_misf2  (endoplasmic reticulum)

4434. KLMA 20551 M8 GLNG Golgi N linked glycosylation I sec Och1p complex
   GDP-alpha-D-mannose[Golgi] + KLMA 20551 M8[Golgi] -> GDP[Golgi] + KLMA 20551 M8 GNG G1[Golgi]  (Golgi)

4435. KLMA 20551 M8 GLNG Golgi N linked glycosylation II sec MPOLI complex
   GDP-alpha-D-mannose[Golgi] + KLMA 20551 M8 GNG G1[Golgi] -> GDP[Golgi] + KLMA 20551 M8 GNG G2[Golgi]  (Golgi)

4436. KLMA 20551 M8 GLNG Golgi N linked glycosylation III sec MPoLII complex
   7.8 GDP-alpha-D-mannose[Golgi] + KLMA 20551 M8 GNG G2[Golgi] -> 7.8 GDP[Golgi] + KLMA 20551 M8 GNG G3[Golgi]  (Golgi)

4437. KLMA 20551 M8 GLNG Golgi N linked glycosylation II sec Mnn1p Mnn2p Mnn5p complex
   GDP-alpha-D-mannose[Golgi] + KLMA 20551 M8 GNG G3[Golgi] -> GDP[Golgi] + KLMA 20551 M8 GNG G4[Golgi]  (Golgi)

4438. KLMA_20551_M8_GNG_G4 Mature
   KLMA 20551 M8 GNG G4[Golgi] -> KLMA 20551 M8 GNG G4 mature[Golgi]  (Golgi)

4439. KLMA_20551_M8_GNG_G4_mature_GLER3_final demand
   KLMA_20551_mature -> KLMA_20551_folding  (endoplasmic reticulum)

4440. KLMA_20559 folding into m
   KLMA 20559 peptide -> KLMA 20559 folding  (mitochondrion)

4441. KLMA_20559 Misfolding
   KLMA 20559 folding -> KLMA 20559 misfolding  (mitochondrion)

4442. KLMA_20559 Misfolding
   KLMA 20559 misfolding -> KLMA 20559 subunit  (mitochondrion)

4443. KLMA_20568 folding into m
   KLMA 20568 peptide -> KLMA 20568 folding  (mitochondrion)

4444. KLMA_20568 Misfolding
   KLMA 20568 folding -> KLMA 20568 misfolding  (mitochondrion)

4445. KLMA_20568 Misfolding
   KLMA 20568 misfolding -> KLMA 20568 subunit  (mitochondrion)

4446. KLMA_20575 folding into m
   KLMA 20575 peptide -> KLMA 20575 folding  (mitochondrion)

4447. KLMA_20575 Misfolding
   KLMA 20575 folding -> KLMA 20575 misfolding  (mitochondrion)

4448. KLMA_20575 Misfolding
   KLMA 20575 misfolding -> KLMA 20575 subunit  (mitochondrion)

4449. KLMA_20580_ERAD2B
   KLMA_20580_misf -> KLMA_20580_misf_G1  (endoplasmic reticulum)

4450. KLMA_20580_ER no real function3
   KLMA_20580_misf_G1 -> KLMA_20580_misf_G2  (endoplasmic reticulum)

4451. KLMA_20580_ER no real function4
   KLMA_20580_misf_G2 -> KLMA_20580_misf_G3  (endoplasmic reticulum)

4452. KLMA 20580 GPImisfoldII
   KLMA_20580_misf_G3 -> KLMA_20580_misf_G4  (endoplasmic reticulum)

4453. KLMA_20580_Survaliancecplx formation of misfoled protein_Yos9p_Hrd3p_Hrd1p_Usa1p_Der1p
   KLMA_20580_misf_G4 -> KLMA_20580_misf_G5  (endoplasmic reticulum)

4454. KLMA 20580 ERAD sec Dsk2p Rad23p Uba1p complex
   KLMA 20580 misf G6 -> KLMA 20580 misfolding  (cytoplasm)

4455. KLMA_20580_degradation_misfolding_c
   KLMA 20580 misfolding -> KLMA 20580 subunit  (cytoplasm)

4456. r_KLMA_20580_subunit_degradation
   760 ATP + 760 H2O + KLMA 20580 subunit -> 760 H+ + 760 ADP + 760 phosphate + 40 L-glycine + 55 L-serine + 20 L-glutamate + 14 L-glutamine + 20 L-aspartate + 45 L-alanine + 25 L-asparagine + 30 L-arginine + 38 L-threonine + 8 L-cysteine + 10 L-tryptophan + 20 L-methionine + 77 L-leucine + 57 L-valine + 36 L-isoleucine + 13 L-lysine + 25 L-proline + 7 L-histidine + 22 L-phenylalanine + 24 L-tyrosine  (cytoplasm)

4457. KLMA_20580_cycle_accumulation
   KLMA_20580_misf -> KLMA_20580_misf2  (endoplasmic reticulum)

4458. KLMA_20580 Mature
   KLMA_20580[Golgi] -> KLMA 20580 mature[Golgi]  (Golgi)

4459. KLMA_20586_ERAD2B
   KLMA_20586_misf -> KLMA_20586_misf_G1  (endoplasmic reticulum)

4460. KLMA_20586_ER no real function3
   KLMA_20586_misf_G1 -> KLMA_20586_misf_G2  (endoplasmic reticulum)

4461. KLMA_20586_ER no real function4
   KLMA_20586_misf_G2 -> KLMA_20586_misf_G3  (endoplasmic reticulum)

4462. KLMA 20586 GPImisfoldII
   KLMA_20586_misf_G3 -> KLMA_20586_misf_G4  (endoplasmic reticulum)

4463. KLMA_20586_Survaliancecplx formation of misfoled protein_Yos9p_Hrd3p_Hrd1p_Usa1p_Der1p
   KLMA_20586_misf_G4 -> KLMA_20586_misf_G5  (endoplasmic reticulum)

4464. KLMA 20586 ERAD sec Dsk2p Rad23p Uba1p complex
   KLMA 20586 misf G6 -> KLMA 20586 misfolding  (cytoplasm)

4465. KLMA_20586_degradation_misfolding_c
   KLMA 20586 misfolding -> KLMA 20586 subunit  (cytoplasm)

4466. r_KLMA_20586_subunit_degradation
   391 ATP + 391 H2O + KLMA 20586 subunit -> 391 H+ + 391 ADP + 391 phosphate + 27 L-glycine + 21 L-serine + 17 L-glutamate + 7 L-glutamine + 13 L-aspartate + 19 L-alanine + 15 L-asparagine + 9 L-arginine + 22 L-threonine + 9 L-cysteine + 8 L-tryptophan + 13 L-methionine + 33 L-leucine + 13 L-valine + 12 L-isoleucine + 17 L-lysine + 11 L-proline + 4 L-histidine + 19 L-phenylalanine + 13 L-tyrosine  (cytoplasm)

4467. KLMA_20586_cycle_accumulation
   KLMA_20586_misf -> KLMA_20586_misf2  (endoplasmic reticulum)

4468. KLMA_20586 Mature
   KLMA_20586[Golgi] -> KLMA 20586 mature[Golgi]  (Golgi)

4469. KLMA_20587_ERAD2B
   KLMA_20587_misf -> KLMA_20587_misf_G1  (endoplasmic reticulum)

4470. KLMA_20587_ER no real function3
   KLMA_20587_misf_G1 -> KLMA_20587_misf_G2  (endoplasmic reticulum)

4471. KLMA_20587_ER no real function4
   KLMA_20587_misf_G2 -> KLMA_20587_misf_G3  (endoplasmic reticulum)

4472. KLMA 20587 GPImisfoldII
   KLMA_20587_misf_G3 -> KLMA_20587_misf_G4  (endoplasmic reticulum)

4473. KLMA_20587_Survaliancecplx formation of misfoled protein_Yos9p_Hrd3p_Hrd1p_Usa1p_Der1p
   KLMA_20587_misf_G4 -> KLMA_20587_misf_G5  (endoplasmic reticulum)

4474. KLMA 20587 ERAD sec Dsk2p Rad23p Uba1p complex
   KLMA 20587 misf G6 -> KLMA 20587 misfolding  (cytoplasm)

4475. KLMA_20587_degradation_misfolding_c
   KLMA 20587 misfolding -> KLMA 20587 subunit  (cytoplasm)